B3M02 (sirno/niche_expansion_data): Alternate Carbon Metabolism
Organism: an organism or community that the file does not name
101 reactions and 84 genes.
The model file names no subsystems; reactions are grouped by the subsystem or pathway that their identifiers have in BiGG, VMH, KEGG or MetaCyc, so a group may be only a fragment of its pathway.

- H+ + NADH + 2-Dehydro-D-gluconate => D-Gluconate + NAD+ in the cytosol. 2-dehydro-D-gluconate reductase (NADH), encoded by SEED_fig_6666666_336701_peg_566.
- 5-Dehydro-D-gluconate + H+ + NADPH <=> D-Gluconate + NADP+ in the cytosol. 5-dehydro-D-gluconate reductase (EC 1.1.1.69), encoded by SEED_fig_6666666_336701_peg_1502.
- H+ + NADPH + 2-Dehydro-D-gluconate => D-Gluconate + NADP+ in the cytosol. 2-dehydro-D-gluconate reductase (NADPH) (EC 1.1.1.215), encoded by SEED_fig_6666666_336701_peg_566.
- D-Ribulose 5-phosphate <=> D-Arabinose 5-phosphate in the cytosol. Arabinose-5-phosphate isomerase (EC 5.3.1.13), encoded by SEED_fig_6666666_336701_peg_3210 or SEED_fig_6666666_336701_peg_592.
- 1,4-alpha-D-glucan => Maltohexaose in the cytosol. Alpha-amylase, encoded by SEED_fig_6666666_336701_peg_575.
- Maltose + Maltohexaose => D-Glucose + Maltoheptaose in the cytosol. Amylomaltase (maltohexaose) (EC 2.4.1.25), encoded by SEED_fig_6666666_336701_peg_2761.
- Maltoheptaose + Phosphate <=> D-Glucose 1-phosphate + Maltohexaose in the cytosol. Maltodextrin phosphorylase (maltoheptaose) (EC 2.4.1.1), encoded by SEED_fig_6666666_336701_peg_2550.
- Maltopentaose + Phosphate <=> D-Glucose 1-phosphate + Maltotetraose in the cytosol. Maltodextrin phosphorylase (maltopentaose) (EC 2.4.1.1), encoded by SEED_fig_6666666_336701_peg_2550.
- Maltohexaose + Phosphate <=> D-Glucose 1-phosphate + Maltopentaose in the cytosol. Maltodextrin phosphorylase (maltohexaose) (EC 2.4.1.1), encoded by SEED_fig_6666666_336701_peg_2550.
- D-Glucose 1-phosphate <=> D-Glucose 6-phosphate in the cytosol. Phosphoglucomutase (EC 5.4.2.5), encoded by SEED_fig_6666666_336701_peg_2549 or SEED_fig_6666666_336701_peg_2913 or SEED_fig_6666666_336701_peg_3291.
- Alpha-D-Galactose 1-phosphate + UDPglucose <=> D-Glucose 1-phosphate + UDPgalactose in the cytosol. UDPglucose--hexose-1-phosphate uridylyltransferase (EC 2.7.7.12), encoded by SEED_fig_6666666_336701_peg_2445.
- UDPglucose <=> UDPgalactose in the cytosol. UDPglucose 4-epimerase (EC 5.1.3.2), encoded by SEED_fig_6666666_336701_peg_1534 or SEED_fig_6666666_336701_peg_2444.
- Maltose + Maltopentaose => D-Glucose + Maltohexaose in the cytosol. Amylomaltase (maltopentaose) (EC 2.4.1.25), encoded by SEED_fig_6666666_336701_peg_2761.
- Maltose + Maltotetraose => D-Glucose + Maltopentaose in the cytosol. Amylomaltase (maltotetraose) (EC 2.4.1.25), encoded by SEED_fig_6666666_336701_peg_2761.
- Maltotetraose => Maltosyltrehalose in the cytosol. Maltooligosyltrehalose synthase (maltotetraose), no gene assigned.
- H2O + Maltosyltrehalose => Maltose + Trehalose in the cytosol. Maltooligosyltrehalose trehalohydrolase (maltosyltrehalose), encoded by SEED_fig_6666666_336701_peg_559.
- Maltose + Maltotriose => D-Glucose + Maltotetraose in the cytosol. Amylomaltase (maltotriose) (EC 2.4.1.25), encoded by SEED_fig_6666666_336701_peg_2761.
- Trehalose <=> Maltose in the cytosol. Maltose trehalose isomerase (EC 5.4.99.16), encoded by SEED_fig_6666666_336701_peg_136.
- Arbutin 6-phosphate + H2O => D-Glucose 6-phosphate + Hydroquinone in the cytosol. Arbutin 6-phosphate glucohydrolase (EC 3.2.1.86), encoded by SEED_fig_6666666_336701_peg_3088.
- N-acetylmuramate 6-phosphate + H2O => N-Acetyl-D-glucosamine 6-phosphate + D-Lactate in the cytosol. N-acetylmuramate 6-phosphate hydrolase (EC 4.2.1.126), encoded by SEED_fig_6666666_336701_peg_2480.
- N-Acetyl-D-glucosamine 6-phosphate + H2O => Acetate + D-Glucosamine 6-phosphate in the cytosol. N-acetylglucosamine-6-phosphate deacetylase (EC 3.5.1.25), encoded by SEED_fig_6666666_336701_peg_3262.
- D-Glucosamine 6-phosphate + H2O => D-Fructose 6-phosphate + Ammonium in the cytosol. Glucosamine-6-phosphate deaminase (EC 3.5.99.6), encoded by SEED_fig_6666666_336701_peg_3261.
- D-Fructose 6-phosphate + H2O => D-Fructose + Phosphate in the cytosol. D-fructose 6-phosphate phosphatase, encoded by SEED_fig_6666666_336701_peg_2023.
- ATP + D-Fructose => ADP + D-Fructose 6-phosphate + H+ in the cytosol. Hexokinase (D-fructose:ATP) (EC 2.7.1.4), encoded by SEED_fig_6666666_336701_peg_1396.
- D-Mannitol 1-phosphate + NAD+ <=> D-Fructose 6-phosphate + H+ + NADH in the cytosol. Mannitol-1-phosphate 5-dehydrogenase (EC 1.1.1.17), encoded by SEED_fig_6666666_336701_peg_2373.
- D-Mannose 6-phosphate <=> D-Fructose 6-phosphate in the cytosol. Mannose-6-phosphate isomerase (EC 5.3.1.8), encoded by SEED_fig_6666666_336701_peg_1700 or SEED_fig_6666666_336701_peg_3227.
- NAD+ + D-Sorbitol 6-phosphate <=> D-Fructose 6-phosphate + H+ + NADH in the cytosol. Sorbitol-6-phosphate dehydrogenase (EC 1.1.1.140), no gene assigned.
- N-Acetyl-D-mannosamine 6-phosphate <=> N-Acetyl-D-glucosamine 6-phosphate in the cytosol. N-acetylmannosamine 6-phosphate epimerase (EC 5.1.3.9), no gene assigned.
- D-Glyceraldehyde + H+ + NADH <=> Glycerol + NAD+ in the cytosol. Alcohol dehydrogenase (glycerol) (EC 1.1.1.72), encoded by SEED_fig_6666666_336701_peg_2110 or SEED_fig_6666666_336701_peg_2780.
- ATP + Glycerol => ADP + Glycerol 3-phosphate + H+ in the cytosol. Glycerol kinase (EC 2.7.1.30), encoded by SEED_fig_6666666_336701_peg_1255.
- Glycerol 3-phosphate + NADP+ <=> Dihydroxyacetone phosphate + H+ + NADPH in the cytosol. Glycerol-3-phosphate dehydrogenase (NADP) (EC 1.1.1.94), encoded by SEED_fig_6666666_336701_peg_1486.
- L-Rhamnulose 1-phosphate <=> Dihydroxyacetone phosphate + L-Lactaldehyde in the cytosol. Rhamnulose-1-phosphate aldolase (EC 4.1.2.19), no gene assigned.
- D-Tagatose 1,6-biphosphate <=> Dihydroxyacetone phosphate + Glyceraldehyde 3-phosphate in the cytosol. Tagatose-bisphosphate aldolase (EC 4.1.2.40), encoded by SEED_fig_6666666_336701_peg_1382.
- H2O + L-Lactaldehyde + NAD+ => 2 H+ + L-Lactate + NADH in the cytosol. Lactaldehyde dehydrogenase (EC 1.2.1.22), encoded by SEED_fig_6666666_336701_peg_103 or SEED_fig_6666666_336701_peg_537 or SEED_fig_6666666_336701_peg_709.
- H+ + L-Lactaldehyde + NADH <=> (S)-Propane-1,2-diol + NAD+ in the cytosol. Lacaldehyde reductase (S-propane-1,2-diol forming) (EC 1.1.1.77), encoded by SEED_fig_6666666_336701_peg_1864.
- Glycerol 3-phosphate + H2O => Glycerol + Phosphate in the cytosol. Glycerol-3-phosphatase (EC 3.1.3.21), encoded by SEED_fig_6666666_336701_peg_2023.
- H2O + NADP+ + Propanal => 2 H+ + NADPH + Propionate (n-C3:0) in the cytosol. Aldehyde dehydrogenase (propanal, NADP), encoded by SEED_fig_6666666_336701_peg_709.
- ATP + CoA + Propionate (n-C3:0) => ADP + Phosphate + Propanoyl-CoA in the cytosol. Acetate-CoA ligase (ADP-forming) (EC 6.2.1.13), encoded by SEED_fig_6666666_336701_peg_481.
- Phosphate + Propanoyl-CoA => CoA + Propanoyl phosphate in the cytosol. Phosphate acetyltransferase (EC 2.3.1.8), encoded by SEED_fig_6666666_336701_peg_878.
- ADP + Propanoyl phosphate <=> ATP + Propionate (n-C3:0) in the cytosol. Propionate kinase (EC 2.7.2.15), no gene assigned.
- Allantoate + 2 H+ + 2 H2O => CO2 + 2 Ammonium + (-)-Ureidoglycolate in the cytosol. Allantoate amidohydrolase (EC 3.5.3.9), encoded by SEED_fig_6666666_336701_peg_1582.
- D Arabinose <=> D-Ribulose in the cytosol. L-fucose isomerase (EC 5.3.1.3), encoded by SEED_fig_6666666_336701_peg_224.
- L-Arginine + H2O => L-Citrulline + Ammonium in the cytosol. Arginine deiminase (EC 3.5.3.6), encoded by SEED_fig_6666666_336701_peg_1477.
- L-ascorbate-6-phosphate + H2O => 3-keto-L-gulonate-6-phosphate + H+ in the cytosol. L-ascorbate 6-phosphate lactonase (EC 3.1.1.-), no gene assigned.
- 3-keto-L-gulonate-6-phosphate + H+ => CO2 + L-Xylulose 5-phosphate in the cytosol. 3-keto-L-gulonate 6-phosphate decarboxylase (EC 4.1.1.85), encoded by SEED_fig_6666666_336701_peg_1759.
- L-Xylulose 5-phosphate => L-Ribulose 5-phosphate in the cytosol. L-xylulose 5-phosphate 3-epimerase (EC 5.1.3.22), encoded by SEED_fig_6666666_336701_peg_1755 or SEED_fig_6666666_336701_peg_1761.
- L-Ribulose 5-phosphate <=> D-Xylulose 5-phosphate in the cytosol. L-ribulose-phosphate 4-epimerase (EC 5.1.3.4), encoded by SEED_fig_6666666_336701_peg_1363 or SEED_fig_6666666_336701_peg_1755.
- H2O + 6pgg c => D-Glucose 6-phosphate + D-Glucose in the cytosol. 6-phospho-beta-glucosidase, encoded by SEED_fig_6666666_336701_peg_3088.
- Acetyl-CoA + Butyrate (n-C4:0) => Acetate + Butanoyl-CoA in the cytosol. Acetyl-CoA:butyrate-CoA transferase (EC 2.8.3.8), encoded by SEED_fig_6666666_336701_peg_1369.
- H2O + Cyclic diguanosine monophosphate => H+ + 5-Phosphoguanylyl(3->5)guanosine in the cytosol. 3,5-cyclic-nucleotide phosphodiesterase, encoded by SEED_fig_6666666_336701_peg_1089 or SEED_fig_6666666_336701_peg_1279 or SEED_fig_6666666_336701_peg_1637 or SEED_fig_6666666_336701_peg_2879 or SEED_fig_6666666_336701_peg_2885 or SEED_fig_6666666_336701_peg_607 or SEED_fig_6666666_336701_peg_698.
- Diacetylchitobiose-6-phosphate + H2O => N-Acetyl-D-glucosamine + N-Acetyl-D-glucosamine 6-phosphate in the cytosol. Diacetylchitobiose-6-phosphate hydrolase, no gene assigned.
- 2-Dehydro-3-deoxy-D-gluconate + ATP => 2-Dehydro-3-deoxy-D-gluconate 6-phosphate + ADP + H+ in the cytosol. 2-dehydro-3-deoxygluconokinase (EC 2.7.1.45), encoded by SEED_fig_6666666_336701_peg_1676 or SEED_fig_6666666_336701_peg_2400.
- Dihydroxyacetone + Phosphoenolpyruvate => Dihydroxyacetone phosphate + Pyruvate in the cytosol. Dihydroxyacetone phosphotransferase (EC 2.7.1.121), encoded by (SEED_fig_6666666_336701_peg_3130 and SEED_fig_6666666_336701_peg_3131) or (SEED_fig_6666666_336701_peg_310 and SEED_fig_6666666_336701_peg_3130 and SEED_fig_6666666_336701_peg_3131).
- H2O + Sucrose 6-phosphate => D-Fructose + D-Glucose 6-phosphate in the cytosol. Beta-fructofuranosidase (EC 3.2.1.26), encoded by SEED_fig_6666666_336701_peg_1393.
- ATP + D-Fructose 1-phosphate => ADP + D-Fructose 1,6-bisphosphate + H+ in the cytosol. Fructose-1-phosphate kinase (EC 2.7.1.56), encoded by SEED_fig_6666666_336701_peg_666.
- Glycerol 2-phosphate + H2O => Glycerol + Phosphate in the cytosol. Glycerol-2-phosphate phosphatase (EC 3.1.3.19), encoded by SEED_fig_6666666_336701_peg_857.
- Glycerol 2-phosphate + H2O => Glycerol + Phosphate in the periplasm. Glycerol 2-phosphate phosphatase (periplasmic) (EC 3.1.3.19), encoded by SEED_fig_6666666_336701_peg_349.
- Beta D-Galactose => D-Galactose in the periplasm. Aldose-1-epimerase (EC 5.1.3.3), encoded by SEED_fig_6666666_336701_peg_2447.
- H2O + Melibiose => D-Galactose + D-Glucose in the cytosol. A-galactosidase (melibiose) (EC 3.2.1.22), encoded by SEED_fig_6666666_336701_peg_1392.
- ATP + D-Galactose <=> ADP + Alpha-D-Galactose 1-phosphate + H+ in the cytosol. Galactokinase (EC 2.7.1.6), encoded by SEED_fig_6666666_336701_peg_2446.
- Galactitol 1-phosphate + NAD+ <=> H+ + NADH + D-Tagatose 6-phosphate in the cytosol. Galactitol-1-phosphate dehydrogenase (EC 1.1.1.251, 1.1.1.), no gene assigned.
- ATP + D-Tagatose 6-phosphate => ADP + H+ + D-Tagatose 1,6-biphosphate in the cytosol. Phosphofructokinase (EC 2.7.1.56), encoded by SEED_fig_6666666_336701_peg_2312 or SEED_fig_6666666_336701_peg_666.
- (3S)-3-Hydroxyadipyl-CoA + NAD+ <=> H+ + NADH + 3-Oxoadipyl-CoA in the cytosol. 3-hydroxyadipyl-CoA dehydrogenase (NAD+) (EC 1.1.1.35), no gene assigned.
- Hydroxypyruvate <=> 2-Hydroxy-3-oxopropanoate in the cytosol. Hydroxypyruvate isomerase (EC 5.3.1.22), encoded by SEED_fig_6666666_336701_peg_2181.
- 2-Hydroxy-3-oxopropanoate + H+ + NADH <=> (R)-Glycerate + NAD+ in the cytosol. Tartronate semialdehyde reductase (EC 1.1.1.60), encoded by SEED_fig_6666666_336701_peg_65.
- H+ + Hydroxypyruvate + NADH => (R)-Glycerate + NAD+ in the cytosol. Hydroxypyruvate reductase (NADH) (EC 1.1.1.81), encoded by SEED_fig_6666666_336701_peg_1364 or SEED_fig_6666666_336701_peg_566.
- H+ + Hydroxypyruvate + NADPH => (R)-Glycerate + NADP+ in the cytosol. Hydroxypyruvate reductase (NADPH) (EC 1.1.1.81), encoded by SEED_fig_6666666_336701_peg_1364 or SEED_fig_6666666_336701_peg_566.
- Acetyl-CoA + Hexanoate (n-C6:0) => Acetate + Hexanoyl-CoA (n-C6:0CoA) in the cytosol. Acetyl-CoA:hexanoate-CoA transferase (EC 2.8.3.8), encoded by SEED_fig_6666666_336701_peg_1369.
- Myo-Inositol + NADP+ <=> H+ + NADPH + 2-Inosose in the cytosol. Ketoinositol reductase, encoded by SEED_fig_6666666_336701_peg_1376.
- H2O + Lactose => D-Galactose + D-Glucose in the cytosol. B-galactosidase (EC 3.2.1.23), encoded by SEED_fig_6666666_336701_peg_2448 or SEED_fig_6666666_336701_peg_2820.
- H2O + Lactose => D-Galactose + D-Glucose in the periplasm. B-galactosidase (EC 3.2.1.23), encoded by SEED_fig_6666666_336701_peg_2820.
- H2O + 2(alpha-D-Mannosyl-6-phosphate)-D-glycerate => (R)-Glycerate + D-Mannose 6-phosphate in the cytosol. 2-O-alpha-mannosyl-6-phosphate-D-glycerate hydrolase (EC 3.2.1.170), encoded by SEED_fig_6666666_336701_peg_1698.
- H2O + D-Mannose 6-phosphate => D-Mannose + Phosphate in the cytosol. Mannose 6-phosphate phosphatase, encoded by SEED_fig_6666666_336701_peg_2023 or SEED_fig_6666666_336701_peg_864.
- ATP + D-Mannose => ADP + H+ + D-Mannose 6-phosphate in the cytosol. Hexokinase (D-mannose:ATP) (EC 2.7.1.7), no gene assigned.
- D-Mannose 1-phosphate <=> D-Mannose 6-phosphate in the cytosol. Phosphomannomutase (EC 5.4.2.8), encoded by SEED_fig_6666666_336701_peg_985.
- 2-Methylcitrate => Cis-2-Methylaconitate + H2O in the cytosol. 2-methylcitrate dehydratase (EC 4.2.1.79), no gene assigned.
- Cis-2-Methylaconitate + H2O <=> Methylisocitrate in the cytosol. 2-methylisocitrate dehydratase (EC 4.2.1.99), encoded by SEED_fig_6666666_336701_peg_1332 or SEED_fig_6666666_336701_peg_2013.
- Succinyl-CoA => (S)-Methylmalonyl-CoA in the cytosol. Methylmalonyl-CoA mutase, no gene assigned.
- 2-Oxobutanoate + CoA => Formate + Propanoyl-CoA in the cytosol. 2-Oxobutanoate formate lyase (EC 2.3.1.54), encoded by SEED_fig_6666666_336701_peg_882 or SEED_fig_6666666_336701_peg_883 or SEED_fig_6666666_336701_peg_97 or (SEED_fig_6666666_336701_peg_882 and SEED_fig_6666666_336701_peg_883) or (SEED_fig_6666666_336701_peg_882 and SEED_fig_6666666_336701_peg_97) or (SEED_fig_6666666_336701_peg_882 and SEED_fig_6666666_336701_peg_883 and SEED_fig_6666666_336701_peg_97).
- Succinyl-CoA + 3-Methylbutanoic acid <=> Succinate + Isovaleryl-CoA in the cytosol. 3-oxoacid CoA-transferase (Succinyl-CoA: 3-methylbutanoate), no gene assigned.
- 4-Methyl-2-oxopentanoate + CoA + Ferredoxin (oxidized form 4:2) <=> CO2 + H+ + Isovaleryl-CoA + Ferredoxin (reduced form 4:2) in the cytosol. 4-methyl-2-oxopentaoate dehydrogenase (ferredoxin), no gene assigned.
- 2-Phosphoglycolate + H2O => Glycolate + Phosphate in the cytosol. Phosphoglycolate phosphatase (EC 3.1.3.18), encoded by SEED_fig_6666666_336701_peg_1173 or SEED_fig_6666666_336701_peg_2518 or SEED_fig_6666666_336701_peg_2913.
- Glycolate + Menaquinone 8 => Glyoxylate + Menaquinol 8 in the cytosol. Glycolate oxidase, encoded by SEED_fig_6666666_336701_peg_851.
- Alpha-D-Ribose 1-phosphate <=> Alpha-D-Ribose 5-phosphate in the cytosol. Phosphopentomutase (EC 5.4.2, 5.4.2.2, 5.4.2.7), encoded by SEED_fig_6666666_336701_peg_2211.
- H2O + Alpha-D-Ribose 5-phosphate => Phosphate + D-Ribose in the cytosol. Ribose 5-phosphate phosphatase, encoded by SEED_fig_6666666_336701_peg_2023.
- 2-Deoxy-D-ribose 1-phosphate <=> 2-Deoxy-D-ribose 5-phosphate in the cytosol. Phosphopentomutase 2 (deoxyribose) (EC 5.4.2.7), encoded by SEED_fig_6666666_336701_peg_2211.
- 2-Deoxy-D-ribose 5-phosphate => Acetaldehyde + Glyceraldehyde 3-phosphate in the cytosol. Deoxyribose-phosphate aldolase (EC 4.1.2.4), encoded by SEED_fig_6666666_336701_peg_2210.
- Acetaldehyde + H2O + NAD+ => Acetate + 2 H+ + NADH in the cytosol. Aldehyde dehydrogenase (acetaldehyde, NAD) (EC 1.2.1.5), encoded by SEED_fig_6666666_336701_peg_103 or SEED_fig_6666666_336701_peg_1864 or SEED_fig_6666666_336701_peg_709.
- Acetaldehyde + H2O + NADP+ => Acetate + 2 H+ + NADPH in the cytosol. Aldehyde dehydrogenase (acetaldehyde, NADP) (EC 1.2.1.5), encoded by SEED_fig_6666666_336701_peg_709.
- H2O + Alpha-D-Ribose 5-phosphate => Phosphate + D-Ribose in the periplasm. Ribose 5-phosphate phosphatase, encoded by SEED_fig_6666666_336701_peg_349.
- L-Rhamnose <=> L-Rhamnulose in the cytosol. L-rhamnose isomerase (EC 5.3.1.14), no gene assigned.
- ATP + L-Rhamnulose => ADP + H+ + L-Rhamnulose 1-phosphate in the cytosol. Rhamnulokinase (EC 2.7.1.5), no gene assigned.
- H2O + Sucrose => D-Fructose + D-Glucose in the cytosol. Sucrose hydrolyzing enzyme (EC 3.2.1.48), encoded by SEED_fig_6666666_336701_peg_1393.
- H2O + UDP-N-acetyl-D-galactosamine => N-Acetyl-D-galactosamine 1-phosphate + 2 H+ + UMP in the periplasm. UDP-N-acetyl-D-galactosamine pyrophosphohydrolase (periplasm) (EC 3.6.1.45), encoded by SEED_fig_6666666_336701_peg_2388.
- H2O + UDP-N-acetyl-D-glucosamine => N-Acetyl-D-glucosamine 1-phosphate + 2 H+ + UMP in the periplasm. UDP-N-acetyl-D-glucosamine pyrophosphohydrolase (periplasm) (EC 3.6.1.45), encoded by SEED_fig_6666666_336701_peg_2388.
- H2O + UDPgalactose => Alpha-D-Galactose 1-phosphate + 2 H+ + UMP in the periplasm. UDPgalactose pyrophosphohydrolase (EC 3.6.1.45), encoded by SEED_fig_6666666_336701_peg_2388.
- H2O + UDPglucose => D-Glucose 1-phosphate + 2 H+ + UMP in the periplasm. UDPglucose pyrophosphohydrolase (EC 3.6.1.9), encoded by SEED_fig_6666666_336701_peg_2388.
- H2O + UDP-D-glucuronate => D-Glucuronate 1-phosphate + 2 H+ + UMP in the periplasm. UDP-D-glucuronate pyrophosphohydrolase (periplasm), encoded by SEED_fig_6666666_336701_peg_2388.
- D-Xylose <=> D-Xylulose in the cytosol. Xylose isomerase (EC 5.3.1.5), no gene assigned.
- ATP + D-Xylulose => ADP + H+ + D-Xylulose 5-phosphate in the cytosol. Xylulokinase (EC 2.7.1.17), no gene assigned.
- ATP + L-Xylulose => ADP + H+ + L-Xylulose 5-phosphate in the cytosol. L-xylulokinase (EC 2.7.1.53), encoded by SEED_fig_6666666_336701_peg_1758.